One subsystem of EMBL GEMs Alloprevotella rava F0323, a genome-scale metabolic model of Alloprevotella rava F0323: 92 reactions and 39 genes.
The model file names no subsystems; reactions are grouped by the subsystem or pathway that their identifiers have in BiGG, VMH, KEGG or MetaCyc, so a group may be only a fragment of its pathway.

1. 2',3'-cyclic-nucleotide phosphodiesterase (UMP) (periplasm), EC 3.1.4.16
   2',3'-Cyclic UMP + H2O → 3'-UMP + H+  (periplasm)
   Genes: WP_009347366.1

2. 3'-nucleotidase (UMP) (periplasm), EC 3.1.3.6
   3'-UMP + H2O → Phosphate + Uridine  (periplasm)
   Genes: WP_009347366.1

3. 2',3'-cyclic-nucleotide phosphodiesterase (CMP) (periplasm), EC 3.1.4.16
   2',3'-Cyclic CMP + H2O → 3'-cmp + H+  (periplasm)
   Genes: WP_009347366.1

4. 3'-nucleotidase (CMP) (periplasm), EC 3.1.3.6
   3'-cmp + H2O → Cytidine + Phosphate  (periplasm)
   Genes: WP_009347366.1

5. 2',3'-cyclic-nucleotide phosphodiesterase (AMP) (periplasm), EC 3.1.4.16
   2',3'-Cyclic AMP + H2O → 3'-AMP + H+  (periplasm)
   Genes: WP_009347366.1

6. 3'-nucleotidase (AMP) (periplasm), EC 3.1.3.6
   3'-AMP + H2O → Adenosine + Phosphate  (periplasm)
   Genes: WP_009347366.1

7. 2',3'-cyclic-nucleotide phosphodiesterase (GMP) (periplasm), EC 3.1.4.16
   2',3'-Cyclic GMP + H2O → 3'-GMP + H+  (periplasm)
   Genes: WP_009347366.1

8. 3'-nucleotidase (GMP) (periplasm), EC 3.1.3.6
   3'-GMP + H2O → Guanosine + Phosphate  (periplasm)
   Genes: WP_009347366.1

9. Adenylate kinase, EC 2.7.4.3
   AMP + ATP ⇌ 2 ADP  (cytosol)
   Genes: WP_009348297.1

10. Adentylate kinase (GTP), EC 2.7.4.4
   AMP + GTP ⇌ ADP + GDP  (cytosol)
   Genes: WP_009346521.1 or WP_009348297.1

11. AMP nucleosidase, EC 3.2.2.4
   AMP + H2O → Adenine + Alpha-D-Ribose 5-phosphate  (cytosol)
   Genes: WP_009348539.1

12. Adenine phosphoribosyltransferase, EC 2.4.2.8
   Adenine + 5-Phospho-alpha-D-ribose 1-diphosphate → AMP + Diphosphate  (cytosol)
   Genes: WP_009347590.1

13. Purine-nucleoside phosphorylase (Adenosine), EC 2.4.2.1
   Adenosine + Phosphate ⇌ Adenine + Alpha-D-Ribose 1-phosphate  (cytosol)
   Genes: WP_009347424.1

14. Purine-nucleoside phosphorylase (Deoxyadenosine), EC 2.4.2.1
   Deoxyadenosine + Phosphate ⇌ 2-Deoxy-D-ribose 1-phosphate + Adenine  (cytosol)
   Genes: WP_009347424.1

15. Deoxyuridine phosphorylase, EC 2.4.2.4
   Deoxyuridine + Phosphate ⇌ 2-Deoxy-D-ribose 1-phosphate + Uracil  (cytosol)
   Genes: WP_009347424.1

16. Purine-nucleoside phosphorylase (Deoxyguanosine), EC 2.4.2.4
   Deoxyguanosine + Phosphate ⇌ 2-Deoxy-D-ribose 1-phosphate + Guanine  (cytosol)
   Genes: WP_009347424.1

17. Purine-nucleoside phosphorylase (Deoxyinosine), EC 2.4.2.4
   Deoxyinosine + Phosphate ⇌ 2-Deoxy-D-ribose 1-phosphate + Hypoxanthine  (cytosol)
   Genes: WP_009347424.1

18. Hypoxanthine phosphoribosyltransferase (Hypoxanthine), EC 2.4.2.8
   Hypoxanthine + 5-Phospho-alpha-D-ribose 1-diphosphate → IMP + Diphosphate  (cytosol)
   Genes: WP_009348296.1

19. 5'-nucleotidase (IMP), EC 3.1.3.5
   H2O + IMP → Inosine + Phosphate  (cytosol)
   Genes: WP_009346839.1 or WP_040598194.1

20. Purine-nucleoside phosphorylase (Inosine), EC 2.4.2.15
   Inosine + Phosphate ⇌ Hypoxanthine + Alpha-D-Ribose 1-phosphate  (cytosol)
   Genes: WP_009347424.1

21. Purine-nucleoside phosphorylase (Guanosine), EC 2.4.2.15
   Guanosine + Phosphate ⇌ Guanine + Alpha-D-Ribose 1-phosphate  (cytosol)
   Genes: WP_009347424.1

22. Guanine deaminase, EC 3.5.4.3
   Guanine + H+ + H2O → Ammonium + Xanthine  (cytosol)
   Genes: WP_009346992.1

23. Purine-nucleoside phosphorylase (Xanthosine), EC 2.4.2.1
   Phosphate + Xanthosine ⇌ Alpha-D-Ribose 1-phosphate + Xanthine  (cytosol)
   Genes: WP_009347424.1

24. Pyrimidine-nucleoside phosphorylase (uracil), EC 2.4.2.3
   Phosphate + Uridine ⇌ Alpha-D-Ribose 1-phosphate + Uracil  (cytosol)

25. Uracil phosphoribosyltransferase, EC 2.4.2.9
   5-Phospho-alpha-D-ribose 1-diphosphate + Uracil → Diphosphate + UMP  (cytosol)
   Genes: WP_009347935.1

26. 5'-nucleotidase (UMP), EC 3.1.3.5
   H2O + UMP → Phosphate + Uridine  (cytosol)
   Genes: WP_009346839.1 or WP_009347366.1 or WP_009348317.1 or WP_040598194.1

27. Uridine kinase  ATPUridine, EC 2.7.1.48
   ATP + Uridine → ADP + H+ + UMP  (cytosol)
   Genes: WP_009346655.1 or WP_009347843.1

28. UMP kinase, EC 2.7.4.4
   ATP + UMP ⇌ ADP + UDP  (cytosol)
   Genes: WP_009347132.1 or WP_009347518.1

29. Uridine kinase (GTP:Uridine), EC 2.7.1.48
   GTP + Uridine → GDP + H+ + UMP  (cytosol)
   Genes: WP_009346655.1 or WP_009347843.1

30. Xanthine phosphoribosyltransferase, EC 2.4.2.8
   5-Phospho-alpha-D-ribose 1-diphosphate + Xanthine → Diphosphate + Xanthosine 5'-phosphate  (cytosol)
   Genes: WP_009347142.1

31. 5'-nucleotidase (XMP), EC 3.1.3.5
   H2O + Xanthosine 5'-phosphate → Phosphate + Xanthosine  (cytosol)
   Genes: WP_009346839.1 or WP_009347366.1 or WP_040598194.1

32. Guanine phosphoribosyltransferase, EC 2.4.2.8
   Guanine + 5-Phospho-alpha-D-ribose 1-diphosphate → GMP + Diphosphate  (cytosol)
   Genes: WP_009348296.1

33. Guanylate kinase (GMP:ATP), EC 2.7.4.8
   ATP + GMP ⇌ ADP + GDP  (cytosol)
   Genes: WP_009346521.1

34. 5'-nucleotidase (GMP), EC 3.1.3.5
   GMP + H2O → Guanosine + Phosphate  (cytosol)
   Genes: WP_009346839.1 or WP_009347366.1 or WP_040598194.1

35. Ap4A synthetase, EC 2.7.7
   2 ATP + H+ → P1,P4-Bis(5'-adenosyl) tetraphosphate + Diphosphate  (cytosol)
   Genes: WP_009346734.1

36. Ap4A hydrolase, EC 3.6.1.41
   P1,P4-Bis(5'-adenosyl) tetraphosphate + H2O → 2 ADP + 2 H+  (cytosol)

37. ATP amine hydrolysis (spontaneous), EC 3.5.4.18
   ATP + H+ + H2O → ITP + Ammonium  (cytosol)
   Genes: none (spontaneous)

38. Adentylate kinase (ITP)
   AMP + ITP ⇌ ADP + IDP  (cytosol)
   Genes: WP_009348297.1

39. Nucleoside-triphosphatase (ITP), EC 3.6.1.5
   H2O + ITP → H+ + IDP + Phosphate  (cytosol)
   Genes: WP_040598122.1

40. Nucleoside triphosphate pyrophosphorylase (itp), EC 3.6.1.8
   H2O + ITP → H+ + IMP + Diphosphate  (cytosol)
   Genes: WP_009346673.1 or WP_009347960.1

41. Cytidylate kinase (CMP), EC 2.7.4.25
   ATP + CMP ⇌ ADP + CDP  (cytosol)
   Genes: WP_009347132.1

42. Ribonucleoside-diphosphate reductase (CDP), EC 1.17.4.1
   CDP + Reduced thioredoxin → DCDP + H2O + Oxidized thioredoxin  (cytosol)
   Genes: WP_009346959.1 or WP_009348242.1

43. Cytidylate kinase (dCMP), EC 2.7.4.25
   ATP + DCMP ⇌ ADP + DCDP  (cytosol)
   Genes: WP_009347132.1

44. Diguanylate cyclase
   2 GTP → 2 Diphosphate + Cyclic diguanosine monophosphate  (cytosol)
   Genes: WP_009346500.1 or WP_009347035.1 or WP_009347497.1 or WP_009347969.1

45. GTP diphosphohydrolase, EC 3.6.1.5
   GTP + 2 H2O → GMP + 2 H+ + 2 Phosphate  (cytosol)
   Genes: WP_009346685.1

46. GTP amine hydrolysis (spontaneous)
   GTP + H+ + H2O → Ammonium + XTP  (cytosol)
   Genes: none (spontaneous)

47. Nucleoside triphosphate pyrophosphorylase (xtp), EC 3.6.1.66
   H2O + XTP → H+ + Diphosphate + Xanthosine 5'-phosphate  (cytosol)
   Genes: WP_009347960.1

48. Linear diguanylate phosphodiesterase
   H2O + 5-Phosphoguanylyl(3->5)guanosine → 2 GMP + H+  (cytosol)

49. Nicotinate-nucleotide adenylyltransferase, EC 2.7.7.18
   ATP + H+ + Nicotinate D-ribonucleotide ⇌ Deamino-NAD+ + Diphosphate  (cytosol)
   Genes: WP_009346522.1 or WP_009347664.1

50. 5'-nucleotidase (CMP), EC 3.1.3.91
   CMP + H2O → Cytidine + Phosphate  (cytosol)
   Genes: WP_009346839.1 or WP_009347366.1 or WP_040598194.1

51. Cytidine deaminase, EC 3.5.4.5
   Cytidine + H+ + H2O → Ammonium + Uridine  (cytosol)
   Genes: WP_009346743.1

52. ATP:cytidine 5'-phosphotransferase, EC 2.7.1.48
   ATP + Cytidine → ADP + CMP + H+  (cytosol)
   Genes: WP_009346655.1

53. Cytidine kinase (GTP), EC 2.7.1.48
   Cytidine + GTP → CMP + GDP + H+  (cytosol)
   Genes: WP_009346655.1 or WP_009347843.1

54. 5'-nucleotidase (AMP), EC 3.1.3.5
   AMP + H2O → Adenosine + Phosphate  (cytosol)
   Genes: WP_009346839.1 or WP_009347366.1 or WP_040598194.1

55. Adenosine kinase, EC 2.7.1.74
   Adenosine + ATP → ADP + AMP + H+  (cytosol)
   Genes: WP_009346486.1 or WP_009347679.1 or WP_009348297.1

56. Nucleoside-triphosphatase (GTP), EC 3.6.5.6
   GTP + H2O → GDP + H+ + Phosphate  (cytosol)
   Genes: WP_040598122.1

57. Nucleoside-triphosphatase (CTP), EC 3.6.1.5
   CTP + H2O → CDP + H+ + Phosphate  (cytosol)
   Genes: WP_040598122.1

58. Nucleoside triphosphate pyrophosphorylase (gtp), EC 3.6.1.8
   GTP + H2O → GMP + H+ + Diphosphate  (cytosol)
   Genes: WP_009346673.1 or WP_009347664.1

59. Nucleoside triphosphate pyrophosphorylase (ctp), EC 3.6.1.8
   CTP + H2O → CMP + H+ + Diphosphate  (cytosol)
   Genes: WP_009346673.1

60. Nucleoside triphosphate pyrophosphorylase (atp), EC 3.6.1.8
   ATP + H2O → AMP + H+ + Diphosphate  (cytosol)
   Genes: WP_009346673.1

61. Pyruvate kinase(2), EC 2.7.1.40
   H+ + Phosphoenolpyruvate + UDP → Pyruvate + UTP  (cytosol)

62. Nucleoside triphosphate pyrophosphorylase (utp), EC 3.6.1.8
   H2O + UTP → H+ + Diphosphate + UMP  (cytosol)
   Genes: WP_009346673.1

63. Ribonucleoside triphosphate reductase  UTP, EC 1.17.4.2
   Reduced thioredoxin + UTP → DUTP + H2O + Oxidized thioredoxin  (cytosol)
   Genes: WP_009348064.1

64. DUTP diphosphatase, EC 3.6.1.23
   DUTP + H2O → DUMP + H+ + Diphosphate  (cytosol)
   Genes: WP_009346673.1 or WP_009347817.1

65. 5'-nucleotidase (dUMP), EC 3.1.3.89
   DUMP + H2O → Deoxyuridine + Phosphate  (cytosol)
   Genes: WP_009347366.1 or WP_009348317.1 or WP_040598194.1

66. Deoxyuridine kinase (ATP:Deoxyuridine), EC 2.7.1.21
   ATP + Deoxyuridine → ADP + DUMP + H+  (cytosol)
   Genes: WP_009347237.1

67. Thymidylate synthase, EC 2.1.1.45
   DUMP + 5,10-Methylenetetrahydrofolate → 7,8-Dihydrofolate + DTMP  (cytosol)
   Genes: WP_009347370.1

68. DTMP kinase, EC 2.7.4.9
   ATP + DTMP ⇌ ADP + DTDP  (cytosol)

69. Nucleoside-diphosphate kinase (ATP:dTDP), EC 2.7.4.6
   ATP + DTDP ⇌ ADP + DTTP  (cytosol)

70. Nucleoside triphosphate pyrophosphorylase (dttp), EC 3.6.1.19
   DTTP + H2O → DTMP + H+ + Diphosphate  (cytosol)
   Genes: WP_009346673.1

71. 5'-nucleotidase (dTMP), EC 3.1.3.89
   DTMP + H2O → Phosphate + Thymidine  (cytosol)
   Genes: WP_009347366.1 or WP_009348317.1 or WP_040598194.1

72. Thymidine kinase (ATP:thymidine), EC 2.7.1.21
   ATP + Thymidine → ADP + DTMP + H+  (cytosol)
   Genes: WP_009347237.1

73. Uridylate kinase (dUMP), EC 2.7.4.9
   ATP + DUMP ⇌ ADP + DUDP  (cytosol)
   Genes: WP_009347132.1 or WP_009347518.1

74. Ribonucleoside-diphosphate reductase (ADP), EC 1.17.4.1
   ADP + Reduced thioredoxin → DADP + H2O + Oxidized thioredoxin  (cytosol)
   Genes: WP_009346959.1 or WP_009348242.1

75. Deoxyadenylate kinase, EC 2.7.4.3
   ATP + DAMP ⇌ ADP + DADP  (cytosol)
   Genes: WP_009346693.1 or WP_009348297.1

76. Ribonucleoside-diphosphate reductase (GDP), EC 1.17.4.1
   GDP + Reduced thioredoxin → DGDP + H2O + Oxidized thioredoxin  (cytosol)
   Genes: WP_009346959.1 or WP_009348242.1

77. Deoxyguanylate kinase (dGMP:ATP), EC 2.7.4.8
   ATP + DGMP ⇌ ADP + DGDP  (cytosol)
   Genes: WP_009346521.1

78. Ribonucleoside-diphosphate reductase (UDP), EC 1.17.4.1
   Reduced thioredoxin + UDP → DUDP + H2O + Oxidized thioredoxin  (cytosol)
   Genes: WP_009346959.1 or WP_009348242.1

79. Ribonucleoside triphosphate reductase  ATP, EC 1.17.4.2
   ATP + Reduced thioredoxin → DATP + H2O + Oxidized thioredoxin  (cytosol)
   Genes: WP_009348064.1

80. DATP amine hydrolysis (spontaneous)
   DATP + H+ + H2O → DITP + Ammonium  (cytosol)
   Genes: none (spontaneous)

81. Nucleoside triphosphate pyrophosphorylase (ditp), EC 3.6.1.66
   DITP + H2O → DIMP + H+ + Diphosphate  (cytosol)
   Genes: WP_009346673.1 or WP_009347960.1

82. 5'-nucleotidase (dIMP)
   DIMP + H2O → Deoxyinosine + Phosphate  (cytosol)

83. Nucleoside triphosphate pyrophosphorylase (datp), EC 3.6.1.19
   DATP + H2O → DAMP + H+ + Diphosphate  (cytosol)
   Genes: WP_009346673.1

84. 5'-nucleotidase (dAMP), EC 3.1.3.89
   DAMP + H2O → Deoxyadenosine + Phosphate  (cytosol)
   Genes: WP_009347366.1 or WP_040598194.1

85. Ribonucleoside triphosphate reductase  GTP, EC 1.17.4.2
   GTP + Reduced thioredoxin → DGTP + H2O + Oxidized thioredoxin  (cytosol)
   Genes: WP_009348064.1

86. Nucleoside triphosphate pyrophosphorylase (dgtp), EC 3.6.1.19
   DGTP + H2O → DGMP + H+ + Diphosphate  (cytosol)
   Genes: WP_009346673.1 or WP_009347664.1

87. 5'-nucleotidase (dGMP), EC 3.1.3.89
   DGMP + H2O → Deoxyguanosine + Phosphate  (cytosol)
   Genes: WP_009347366.1 or WP_040598194.1

88. Nucleoside triphosphate tripolyhydrolase, EC 3.1.5.1
   DGTP + H2O → Deoxyguanosine + Inorganic triphosphate  (cytosol)
   Genes: WP_009347818.1

89. Ribonucleoside triphosphate reductase  CTP, EC 1.17.4.2
   CTP + Reduced thioredoxin → DCTP + H2O + Oxidized thioredoxin  (cytosol)
   Genes: WP_009348064.1

90. Nucleoside triphosphate pyrophosphorylase (dctp), EC 3.6.1.65
   DCTP + H2O → DCMP + H+ + Diphosphate  (cytosol)
   Genes: WP_009346673.1

91. 5'-nucleotidase (dCMP), EC 3.1.3.89
   DCMP + H2O → Deoxycytidine + Phosphate  (cytosol)
   Genes: WP_009347366.1 or WP_040598194.1

92. Deoxycytidine deaminase, EC 3.5.4.5
   Deoxycytidine + H+ + H2O → Deoxyuridine + Ammonium  (cytosol)
   Genes: WP_009346743.1

Subsystem: Nucleotide Salvage Pathway